AGORA2 Escherichia coli 3 4870: Fatty acid biosynthesis
Organism: Escherichia coli 3 4870
3 reactions and 2 genes.

- 3-Hydroxy-OPC4-CoA + Nicotinamide adenine dinucleotide <=> 3-Oxo-OPC4-CoA + proton + Nicotinamide adenine dinucleotide - reduced in the cytosol. 3-Hydroxy-OPC4-CoA :NAD+ Oxidoreductase, encoded by BC29_RS09670 or BC29_RS02375.
- 3-Hydroxy-OPC6-CoA + Nicotinamide adenine dinucleotide <=> 3-Oxo-OPC6-CoA + proton + Nicotinamide adenine dinucleotide - reduced in the cytosol. 3-Hydroxy-OPC6-CoA:NAD+ Oxidoreductase, encoded by BC29_RS02375 or BC29_RS09670.
- 3-Hydroxy-OPC8-CoA + Nicotinamide adenine dinucleotide <=> 3-Oxo-OPC8-CoA + proton + Nicotinamide adenine dinucleotide - reduced in the cytosol. 3-Hydroxy-OPC8-CoA:NAD+ Oxidoreductase, encoded by BC29_RS09670 or BC29_RS02375.